One subsystem of Tepidimicrobiaceae_MAG_02_testmultiplegenomes (TheMEMOLab/SalmonMicrobialGenomeAtlas_SMGA), a genome-scale metabolic model of an organism or community that the file does not name: 55 reactions and 12 genes.

1. 1-tetradecanoyl-sn-glycerol 3-phosphate O-acyltransferase (n-C14:0), EC 2.3.1.51
   1-tetradecanoyl-sn-glycerol 3-phosphate + Myristoyl-ACP (n-C14:0ACP) -> acyl carrier protein + 1,2-ditetradecanoyl-sn-glycerol 3-phosphate  (cytosol)
   Genes: Tepidimicrobiaceae_MAG_02__testmultiplegenomes.RAST.CDS.2105

2. hexadecanoyl-ACP[acyl-carrier-protein] transferase
   CoA + Palmitoyl-ACP (n-C16:0ACP) <-> acyl carrier protein + Palmitoyl-CoA (n-C16:0CoA)  (cytosol)
   Genes: Tepidimicrobiaceae_MAG_02__testmultiplegenomes.RAST.CDS.838

3. stearyl-ACP[acyl-carrier-protein] transferase
   CoA + Octadecanoyl-ACP (n-C18:0ACP) <-> acyl carrier protein + Stearoyl-CoA (n-C18:0CoA)  (cytosol)
   Genes: Tepidimicrobiaceae_MAG_02__testmultiplegenomes.RAST.CDS.838

4. tetradecanoyl-ACP[acyl-carrier-protein] transferase
   CoA + Myristoyl-ACP (n-C14:0ACP) <-> acyl carrier protein + Tetradecanoyl-CoA (n-C14:0CoA)  (cytosol)
   Genes: Tepidimicrobiaceae_MAG_02__testmultiplegenomes.RAST.CDS.838

5. CDP-diacylglycerol synthetase (n-C14:0), EC 2.7.7.41
   CTP + H+ + 1,2-ditetradecanoyl-sn-glycerol 3-phosphate -> CDP-1,2-ditetradecanoylglycerol + Diphosphate  (cytosol)
   Genes: Tepidimicrobiaceae_MAG_02__testmultiplegenomes.RAST.CDS.2713

6. Phosphatidylglycerol synthase (n-C14:0)
   CDP-1,2-ditetradecanoylglycerol + Glycerol 3-phosphate -> CMP + H+ + Phosphatidylglycerophosphate (ditetradecanoyl, n-C14:0)  (cytosol)
   Genes: Tepidimicrobiaceae_MAG_02__testmultiplegenomes.RAST.CDS.2078 or Tepidimicrobiaceae_MAG_02__testmultiplegenomes.RAST.CDS.386 or Tepidimicrobiaceae_MAG_02__testmultiplegenomes.RAST.CDS.2469

7. 1-octadec-7-enoyl-sn-glycerol 3-phosphate O-acyltransferase (n-C18:1), EC 2.3.1.51
   1-octadec-11-enoyl-sn-glycerol 3-phosphate + cis-octadec-11-enoyl-[acyl-carrier protein] (n-C18:1) -> acyl carrier protein + 1,2-dioctadec-11-enoyl-sn-glycerol 3-phosphate  (cytosol)
   Genes: Tepidimicrobiaceae_MAG_02__testmultiplegenomes.RAST.CDS.2105

8. CDP-diacylglycerol synthetase (n-C18:1), EC 2.7.7.41
   CTP + H+ + 1,2-dioctadec-11-enoyl-sn-glycerol 3-phosphate -> CDP-1,2-dioctadec-11-enoylglycerol + Diphosphate  (cytosol)
   Genes: Tepidimicrobiaceae_MAG_02__testmultiplegenomes.RAST.CDS.2713

9. Phosphatidylglycerol synthase (n-C18:1), EC 2.7.8.5
   CDP-1,2-dioctadec-11-enoylglycerol + Glycerol 3-phosphate -> CMP + H+ + Phosphatidylglycerophosphate (dioctadec-11-enoyl, n-C18:1)  (cytosol)
   Genes: Tepidimicrobiaceae_MAG_02__testmultiplegenomes.RAST.CDS.2078 or Tepidimicrobiaceae_MAG_02__testmultiplegenomes.RAST.CDS.2469 or Tepidimicrobiaceae_MAG_02__testmultiplegenomes.RAST.CDS.386

10. stearoyl-cardiolipin synthase
   2 Phosphatidylglycerol (dioctadecanoyl, n-C18:0) <-> cardiolipin (tetraoctadecanoyl, n-C18:0) + Glycerol  (cytosol)

11. Glycerol dehydrogenase, EC 1.1.1.6
   Glycerol + NAD+ -> glycerone + H+ + NADH  (cytosol)
   Genes: Tepidimicrobiaceae_MAG_02__testmultiplegenomes.RAST.CDS.44

12. diacylglycerol kinase (n-C12:0)
   1,2-Diacyl-sn-glycerol (didodecanoyl, n-C12:0) + ATP -> ADP + H+ + 1,2-didodecanoyl-sn-glycerol 3-phosphate  (cytosol)
   Genes: Tepidimicrobiaceae_MAG_02__testmultiplegenomes.RAST.CDS.439

13. CDP-diacylglycerol synthetase (n-C12:0), EC 2.7.7.41
   CTP + H+ + 1,2-didodecanoyl-sn-glycerol 3-phosphate -> CDP-1,2-didodecanoylglycerol + Diphosphate  (cytosol)
   Genes: Tepidimicrobiaceae_MAG_02__testmultiplegenomes.RAST.CDS.2713

14. Phosphatidylglycerol synthase (n-C12:0), EC 2.7.8.5
   CDP-1,2-didodecanoylglycerol + Glycerol 3-phosphate -> CMP + H+ + Phosphatidylglycerophosphate (didodecanoyl, n-C12:0)  (cytosol)
   Genes: Tepidimicrobiaceae_MAG_02__testmultiplegenomes.RAST.CDS.2469 or Tepidimicrobiaceae_MAG_02__testmultiplegenomes.RAST.CDS.386 or Tepidimicrobiaceae_MAG_02__testmultiplegenomes.RAST.CDS.2078

15. diacylglycerol kinase (n-C14:0)
   1,2-Diacyl-sn-glycerol (ditetradecanoyl, n-C14:0) + ATP -> ADP + H+ + 1,2-ditetradecanoyl-sn-glycerol 3-phosphate  (cytosol)
   Genes: Tepidimicrobiaceae_MAG_02__testmultiplegenomes.RAST.CDS.439

16. diacylglycerol kinase (n-C14:1)
   1,2-Diacyl-sn-glycerol (ditetradec-7-enoyl, n-C14:1) + ATP -> ADP + H+ + 1,2-ditetradec-7-enoyl-sn-glycerol 3-phosphate  (cytosol)
   Genes: Tepidimicrobiaceae_MAG_02__testmultiplegenomes.RAST.CDS.439

17. CDP-diacylglycerol synthetase (n-C14:1), EC 2.7.7.41
   CTP + H+ + 1,2-ditetradec-7-enoyl-sn-glycerol 3-phosphate -> CDP-1,2-ditetradec-7-enoylglycerol + Diphosphate  (cytosol)
   Genes: Tepidimicrobiaceae_MAG_02__testmultiplegenomes.RAST.CDS.2713

18. Phosphatidylglycerol synthase (n-C14:1)
   CDP-1,2-ditetradec-7-enoylglycerol + Glycerol 3-phosphate -> CMP + H+ + Phosphatidylglycerophosphate (ditetradec-7-enoyl, n-C14:1)  (cytosol)
   Genes: Tepidimicrobiaceae_MAG_02__testmultiplegenomes.RAST.CDS.2078 or Tepidimicrobiaceae_MAG_02__testmultiplegenomes.RAST.CDS.386 or Tepidimicrobiaceae_MAG_02__testmultiplegenomes.RAST.CDS.2469

19. diacylglycerol kinase (n-C16:0), EC 2.7.1.107
   1,2-Diacyl-sn-glycerol (dihexadecanoyl, n-C16:0) + ATP -> ADP + H+ + 1,2-dihexadecanoyl-sn-glycerol 3-phosphate  (cytosol)
   Genes: Tepidimicrobiaceae_MAG_02__testmultiplegenomes.RAST.CDS.439

20. CDP-diacylglycerol synthetase (n-C16:0), EC 2.7.7.41
   CTP + H+ + 1,2-dihexadecanoyl-sn-glycerol 3-phosphate -> CDP-1,2-dihexadecanoylglycerol + Diphosphate  (cytosol)
   Genes: Tepidimicrobiaceae_MAG_02__testmultiplegenomes.RAST.CDS.2713

21. Phosphatidylglycerol synthase (n-C16:0), EC 2.7.8.5
   CDP-1,2-dihexadecanoylglycerol + Glycerol 3-phosphate -> CMP + H+ + Phosphatidylglycerophosphate (dihexadecanoyl, n-C16:0)  (cytosol)
   Genes: Tepidimicrobiaceae_MAG_02__testmultiplegenomes.RAST.CDS.386 or Tepidimicrobiaceae_MAG_02__testmultiplegenomes.RAST.CDS.2469 or Tepidimicrobiaceae_MAG_02__testmultiplegenomes.RAST.CDS.2078

22. diacylglycerol kinase (n-C16:1)
   1,2-Diacyl-sn-glycerol (dihexadec-9-enoyl, n-C16:1) + ATP -> ADP + H+ + 1,2-dihexadec-9-enoyl-sn-glycerol 3-phosphate  (cytosol)
   Genes: Tepidimicrobiaceae_MAG_02__testmultiplegenomes.RAST.CDS.439

23. CDP-diacylglycerol synthetase (n-C16:1), EC 2.7.7.41
   CTP + H+ + 1,2-dihexadec-9-enoyl-sn-glycerol 3-phosphate -> CDP-1,2-dihexadec-9-enoylglycerol + Diphosphate  (cytosol)
   Genes: Tepidimicrobiaceae_MAG_02__testmultiplegenomes.RAST.CDS.2713

24. Phosphatidylglycerol synthase (n-C16:1), EC 2.7.8.5
   CDP-1,2-dihexadec-9-enoylglycerol + Glycerol 3-phosphate -> CMP + H+ + Phosphatidylglycerophosphate (dihexadec-9-enoyl, n-C16:1)  (cytosol)
   Genes: Tepidimicrobiaceae_MAG_02__testmultiplegenomes.RAST.CDS.2469 or Tepidimicrobiaceae_MAG_02__testmultiplegenomes.RAST.CDS.386 or Tepidimicrobiaceae_MAG_02__testmultiplegenomes.RAST.CDS.2078

25. diacylglycerol kinase (n-C18:0)
   1,2-Diacyl-sn-glycerol (dioctadecanoyl, n-C18:0) + ATP -> ADP + H+ + 1,2-dioctadecanoyl-sn-glycerol 3-phosphate  (cytosol)
   Genes: Tepidimicrobiaceae_MAG_02__testmultiplegenomes.RAST.CDS.439

26. cardiolipin hydrolase periplasm n C18 0
   H+ + 1,2-dioctadecanoyl-sn-glycerol 3-phosphate + Phosphatidylglycerol (dioctadecanoyl, n-C18:0) -> cardiolipin (tetraoctadecanoyl, n-C18:0) + H2O  (cytosol)

27. CDP-diacylglycerol synthetase (n-C18:0), EC 2.7.7.41
   CTP + H+ + 1,2-dioctadecanoyl-sn-glycerol 3-phosphate -> CDP-1,2-dioctadecanoylglycerol + Diphosphate  (cytosol)
   Genes: Tepidimicrobiaceae_MAG_02__testmultiplegenomes.RAST.CDS.2713

28. Phosphatidylglycerol synthase (n-C18:0), EC 2.7.8.5
   CDP-1,2-dioctadecanoylglycerol + Glycerol 3-phosphate -> CMP + H+ + Phosphatidylglycerophosphate (dioctadecanoyl, n-C18:0)  (cytosol)
   Genes: Tepidimicrobiaceae_MAG_02__testmultiplegenomes.RAST.CDS.2469 or Tepidimicrobiaceae_MAG_02__testmultiplegenomes.RAST.CDS.386 or Tepidimicrobiaceae_MAG_02__testmultiplegenomes.RAST.CDS.2078

29. Phosphatidylserine syntase (n-C18:0), EC 2.7.8.8
   CDP-1,2-dioctadecanoylglycerol + L-serine -> CMP + H+ + phosphatidylserine (dioctadecanoyl, n-C18:0)  (cytosol)

30. Phosphatidylserine decarboxylase (n-C18:0), EC 4.1.1.65
   H+ + phosphatidylserine (dioctadecanoyl, n-C18:0) -> CO2 + phosphatidylethanolamine (dioctadecanoyl, n-C18:0)  (cytosol)

31. diacylglycerol kinase (n-C18:1)
   1,2-Diacyl-sn-glycerol (dioctadec-11-enoyl, n-C18:1) + ATP -> ADP + H+ + 1,2-dioctadec-11-enoyl-sn-glycerol 3-phosphate  (cytosol)
   Genes: Tepidimicrobiaceae_MAG_02__testmultiplegenomes.RAST.CDS.439

32. glycerol-3-phosphate acyltransferase (C12:0), EC 2.3.1.15
   Dodecanoyl-ACP (n-C12:0ACP) + Glycerol 3-phosphate -> 1-acyl-sn-glycerol 3-phosphate(2-) + acyl carrier protein  (cytosol)
   Genes: Tepidimicrobiaceae_MAG_02__testmultiplegenomes.RAST.CDS.2808 or Tepidimicrobiaceae_MAG_02__testmultiplegenomes.RAST.CDS.836

33. glycerol-3-phosphate acyltransferase (C14:1), EC 2.3.1.15
   Glycerol 3-phosphate + cis-tetradec-7-enoyl-[acyl-carrier protein] (n-C14:1) -> 1-tetradec-7-enoyl-sn-glycerol 3-phosphate + acyl carrier protein  (cytosol)
   Genes: Tepidimicrobiaceae_MAG_02__testmultiplegenomes.RAST.CDS.2808 or Tepidimicrobiaceae_MAG_02__testmultiplegenomes.RAST.CDS.836

34. glycerol-3-phosphate acyltransferase (C16:0), EC 2.3.1.15
   Glycerol 3-phosphate + Palmitoyl-ACP (n-C16:0ACP) -> 1-hexadecanoyl-sn-glycerol 3-phosphate + acyl carrier protein  (cytosol)
   Genes: Tepidimicrobiaceae_MAG_02__testmultiplegenomes.RAST.CDS.836 or Tepidimicrobiaceae_MAG_02__testmultiplegenomes.RAST.CDS.2808

35. Glycerol-3-Phosphate Dehydrogenase (NAD), EC 1.1.1.8, 1.1.1.94
   Glycerol 3-phosphate + NAD+ <-> Dihydroxyacetone phosphate + H+ + NADH  (cytosol)
   Genes: Tepidimicrobiaceae_MAG_02__testmultiplegenomes.RAST.CDS.2488

36. glycerol-3-phosphate dehydrogenase (NADP), EC 1.1.1.94
   Glycerol 3-phosphate + NADP+ -> Dihydroxyacetone phosphate + H+ + NADPH  (cytosol)
   Genes: Tepidimicrobiaceae_MAG_02__testmultiplegenomes.RAST.CDS.2488

37. anteisoheptadecanoyl-Diacylglycerol kinase
   1,2-Dianteisoheptadecanoyl-sn-glycerol + ATP -> ADP + H+ + 1,2-dianteisoheptadecanoyl-sn-glycerol 3-phosphate (14-methyl-hexadecanoyl, anteiso-C17)  (cytosol)
   Genes: Tepidimicrobiaceae_MAG_02__testmultiplegenomes.RAST.CDS.439

38. anteisoheptadecanoyl-phosphatidate cytidylyltransferase
   CTP + H+ + 1,2-dianteisoheptadecanoyl-sn-glycerol 3-phosphate (14-methyl-hexadecanoyl, anteiso-C17) -> CDP-1,2-dianteisoheptadecanoylglycerol (14-methyl-hexadecanoyl, anteiso-C17) + Diphosphate  (cytosol)
   Genes: Tepidimicrobiaceae_MAG_02__testmultiplegenomes.RAST.CDS.2713

39. anteisoheptadecanoyl-CDPdiacylglycerolsn-glycerol-3-phosphate 3-phosphatidyltransferase
   CDP-1,2-dianteisoheptadecanoylglycerol (14-methyl-hexadecanoyl, anteiso-C17) + Glycerol 3-phosphate -> CMP + H+ + Phosphatidylglycerophosphate (14-methyl-hexadecanoyl, anteiso-C17)  (cytosol)
   Genes: Tepidimicrobiaceae_MAG_02__testmultiplegenomes.RAST.CDS.2078 or Tepidimicrobiaceae_MAG_02__testmultiplegenomes.RAST.CDS.386 or Tepidimicrobiaceae_MAG_02__testmultiplegenomes.RAST.CDS.2469

40. anteisopentadecanoyl-Diacylglycerol kinase
   1,2-Dianteisopentadecanoyl-sn-glycerol + ATP -> ADP + H+ + 1,2-dianteisopentadecanoyl-sn-glycerol 3-phosphate (12-methyl-tetradecanoyl, anteiso-C15)  (cytosol)
   Genes: Tepidimicrobiaceae_MAG_02__testmultiplegenomes.RAST.CDS.439

41. anteisopentadecanoyl-phosphatidate cytidylyltransferase
   CTP + H+ + 1,2-dianteisopentadecanoyl-sn-glycerol 3-phosphate (12-methyl-tetradecanoyl, anteiso-C15) -> CDP-1,2-dianteisopentadecanoylglycerol (12-methyl-tetradecanoyl, anteiso-C15) + Diphosphate  (cytosol)
   Genes: Tepidimicrobiaceae_MAG_02__testmultiplegenomes.RAST.CDS.2713

42. anteisopentadecanoyl-CDPdiacylglycerolsn-glycerol-3-phosphate 3-phosphatidyltransferase
   CDP-1,2-dianteisopentadecanoylglycerol (12-methyl-tetradecanoyl, anteiso-C15) + Glycerol 3-phosphate -> CMP + H+ + Phosphatidylglycerophosphate (12-methyl-tetradecanoyl, anteiso-C15)  (cytosol)
   Genes: Tepidimicrobiaceae_MAG_02__testmultiplegenomes.RAST.CDS.2078 or Tepidimicrobiaceae_MAG_02__testmultiplegenomes.RAST.CDS.386 or Tepidimicrobiaceae_MAG_02__testmultiplegenomes.RAST.CDS.2469

43. isoheptadecanoyl-Diacylglycerol kinase
   1,2-Diisoheptadecanoyl-sn-glycerol + ATP -> ADP + H+ + 1,2-diisoheptadecanoyl-sn-glycerol 3-phosphate (15-methyl-hexadecanoyl, iso-C17)  (cytosol)
   Genes: Tepidimicrobiaceae_MAG_02__testmultiplegenomes.RAST.CDS.439

44. isoheptadecanoyl-phosphatidate cytidylyltransferase
   CTP + H+ + 1,2-diisoheptadecanoyl-sn-glycerol 3-phosphate (15-methyl-hexadecanoyl, iso-C17) -> CDP-1,2-diisoheptadecanoylglycerol (15-methyl-hexadecanoyl, iso-C17) + Diphosphate  (cytosol)
   Genes: Tepidimicrobiaceae_MAG_02__testmultiplegenomes.RAST.CDS.2713

45. isoheptadecanoyl-CDPdiacylglycerolsn-glycerol-3-phosphate 3-phosphatidyltransferase
   CDP-1,2-diisoheptadecanoylglycerol (15-methyl-hexadecanoyl, iso-C17) + Glycerol 3-phosphate -> CMP + H+ + Phosphatidylglycerophosphate (15-methyl-hexadecanoyl, iso-C17)  (cytosol)
   Genes: Tepidimicrobiaceae_MAG_02__testmultiplegenomes.RAST.CDS.386 or Tepidimicrobiaceae_MAG_02__testmultiplegenomes.RAST.CDS.2469 or Tepidimicrobiaceae_MAG_02__testmultiplegenomes.RAST.CDS.2078

46. isohexadecanoyl-Diacylglycerol kinase
   1,2-Diisohexadecanoyl-sn-glycerol + ATP -> ADP + H+ + 1,2-diisohexadecanoyl-sn-glycerol 3-phosphate (14-methyl-pentadecanoyl, iso-C16)  (cytosol)
   Genes: Tepidimicrobiaceae_MAG_02__testmultiplegenomes.RAST.CDS.439

47. isohexadecanoyl-phosphatidate cytidylyltransferase
   CTP + H+ + 1,2-diisohexadecanoyl-sn-glycerol 3-phosphate (14-methyl-pentadecanoyl, iso-C16) -> CDP-1,2-diisohexadecanoylglycerol (14-methyl-pentadecanoyl, iso-C16) + Diphosphate  (cytosol)
   Genes: Tepidimicrobiaceae_MAG_02__testmultiplegenomes.RAST.CDS.2713

48. isohexadecanoyl-CDPdiacylglycerolsn-glycerol-3-phosphate 3-phosphatidyltransferase
   CDP-1,2-diisohexadecanoylglycerol (14-methyl-pentadecanoyl, iso-C16) + Glycerol 3-phosphate -> CMP + H+ + Phosphatidylglycerophosphate (14-methylpentadecanoyl, iso-C16)  (cytosol)
   Genes: Tepidimicrobiaceae_MAG_02__testmultiplegenomes.RAST.CDS.2469 or Tepidimicrobiaceae_MAG_02__testmultiplegenomes.RAST.CDS.386 or Tepidimicrobiaceae_MAG_02__testmultiplegenomes.RAST.CDS.2078

49. isopentadecanoyl-Diacylglycerol kinase
   1,2-Diisopentadecanoyl-sn-glycerol + ATP -> ADP + H+ + 1,2-diisopentadecanoyl-sn-glycerol 3-phosphate (13-methyl-tetradecanoyl, iso-C15)  (cytosol)
   Genes: Tepidimicrobiaceae_MAG_02__testmultiplegenomes.RAST.CDS.439

50. isopentadecanoyl-phosphatidate cytidylyltransferase
   CTP + H+ + 1,2-diisopentadecanoyl-sn-glycerol 3-phosphate (13-methyl-tetradecanoyl, iso-C15) -> CDP-1,2-diisopentadecanoylglycerol (13-methyl-tetradecanoyl, iso-C15) + Diphosphate  (cytosol)
   Genes: Tepidimicrobiaceae_MAG_02__testmultiplegenomes.RAST.CDS.2713

51. isopentadecanoyl-CDPdiacylglycerolsn-glycerol-3-phosphate 3-phosphatidyltransferase
   CDP-1,2-diisopentadecanoylglycerol (13-methyl-tetradecanoyl, iso-C15) + Glycerol 3-phosphate -> CMP + H+ + Phosphatidylglycerophosphate (13-methyltetradecanoyl, iso-C15)  (cytosol)
   Genes: Tepidimicrobiaceae_MAG_02__testmultiplegenomes.RAST.CDS.2469 or Tepidimicrobiaceae_MAG_02__testmultiplegenomes.RAST.CDS.386 or Tepidimicrobiaceae_MAG_02__testmultiplegenomes.RAST.CDS.2078

52. isotetradecanoyl-Diacylglycerol kinase
   1,2-Diisotetradecanoyl-sn-glycerol + ATP -> ADP + H+ + 1,2-diisotetradecanoyl-sn-glycerol 3-phosphate (12-methyl-tridecanoyl, iso-C14)  (cytosol)
   Genes: Tepidimicrobiaceae_MAG_02__testmultiplegenomes.RAST.CDS.439

53. isotetradecanoyl-phosphatidate cytidylyltransferase
   CTP + H+ + 1,2-diisotetradecanoyl-sn-glycerol 3-phosphate (12-methyl-tridecanoyl, iso-C14) -> CDP-1,2-diisotetradecanoylglycerol (12-methyl-tridecanoyl, iso-C14) + Diphosphate  (cytosol)
   Genes: Tepidimicrobiaceae_MAG_02__testmultiplegenomes.RAST.CDS.2713

54. isotetradecanoyl-CDPdiacylglycerolsn-glycerol-3-phosphate 3-phosphatidyltransferase
   CDP-1,2-diisotetradecanoylglycerol (12-methyl-tridecanoyl, iso-C14) + Glycerol 3-phosphate -> CMP + H+ + Phosphatidylglycerophosphate (12-methyltridecanoyl, iso-C14)  (cytosol)
   Genes: Tepidimicrobiaceae_MAG_02__testmultiplegenomes.RAST.CDS.2078 or Tepidimicrobiaceae_MAG_02__testmultiplegenomes.RAST.CDS.2469 or Tepidimicrobiaceae_MAG_02__testmultiplegenomes.RAST.CDS.386

55. Malonyl-ACP synthase
   Acetoacetyl-ACP + CO2 + CoA -> Acetyl-CoA + H+ + Malonyl-[acyl-carrier protein]  (cytosol)
   Genes: Tepidimicrobiaceae_MAG_02__testmultiplegenomes.RAST.CDS.840

Subsystem: Glycerophospholipid metabolism